AGORA2 Klebsiella pneumoniae NTUH K2044: Sulfur metabolism
Organism: Klebsiella pneumoniae NTUH K2044
12 reactions and 25 genes.
Reactions are grouped by the subsystem they have in other AGORA2 strains.

1. S-Alkyl-L-cysteine S-oxide alkyl-sulfenate-lyase (ACOASL)
   S-Alkyl-L-cysteine S-oxide <=> 2-aminoacrylic acid + Alkyl sulfenate  (cytoplasm)
   Genes: WP_014906922.1 or KP1_RS21970 or WP_014906930.1

2. thiol-containing-reductant:hydroperoxide oxidoreductase (H2O2OR)
   2 Aryl thiol + Hydroperoxide <=> H2O + alcohol + Oxidized thiol-containing reductant (R-S-S-R)  (cytoplasm)
   Genes: WP_002913805.1 or WP_002890386.1 or WP_002906030.1

3. 2-mercaptoethanesulfonate,acetoacetate:NADP+ oxidoreductase (MESAAOR)
   Acetoacetate + Coenzyme M + NADP+ <=> CO2 + NADPH + 2-(2-Oxopropylthio)ethanesulfonate  (cytoplasm)
   Genes: WP_002898019.1

4. S-Methyl-3-phospho-1-thio-D-glycerate phosphohydrolase (MPTGPH)
   H2O + S-Methyl-3-phospho-1-thio-D-glycerate <=> H+ + S-Methyl-1-thio-D-glycerate + phosphate  (cytoplasm)
   Genes: WP_004188345.1 or KP1_RS23695

5. Sulfate adenyltransferase (SADT2), EC 2.7.7.4
   ATP + GTP + H2O + sulfate => 5-adenylyl sulfate(2-) + GDP + phosphate + Diphosphate  (cytoplasm)
   Genes: (WP_002915160.1 or KP1_RS20470) and KP1_RS20465

6. Taurine dioxygenase (TAUDO), EC 1.14.11.17
   2-Oxoglutarate + O2 + Taurine => Aminoacetaldehyde + CO2 + H+ + Sulfite + Succinate  (cytoplasm)
   Genes: KP1_RS05575

7. sulfite reductase (NADPH2) (SULRi), EC 1.8.1.2
   5 H+ + 3 NADPH + Sulfite => 3 H2O + Hydrogen sulfide + 3 NADP+  (cytoplasm)
   Genes: 484021.4.3849_14.peg or 484021.4.3850_15.peg

8. Thiosulfate thiol sulfurtransferase (TSULST)
   2 Reduced glutathione + thiosulfate(2-) <=> Oxidized glutathione + Hydrogen sulfide + Sulfite  (cytoplasm)
   Genes: WP_002908867.1

9. Thiosulfate Sulfurtransferase (THSFST), EC 2.8.1.1
   hydrogen cyanide + thiosulfate(2-) <=> H+ + Sulfite + thiocyanate  (cytoplasm)
   Genes: KP1_RS23870

10. FMN-dependent monooxygenase taurine (TFMO2)
   Reduced FMN + O2 + Taurine => Aminoacetaldehyde + FMN + H2O + H+ + Sulfite  (cytoplasm)
   Genes: KP1_RS14950 or KP1_RS20655 or WP_014907889.1 or WP_004891250.1 or WP_002915347.1 or KP1_RS09155

11. AMP,sulfite:thioredoxin-disulfide oxidoreductase(adenosine-5-phosphosulfate-forming) (PAAMOR), EC 1.8.4.10
   H2O + Phosphoadenosine phosphosulfate + Reduced thioredoxin => AMP + 2 H+ + phosphate + Sulfite + Oxidized thioredoxin  (cytoplasm)
   Genes: KP1_RS20485 and unknown gene

12. Thioredoxin reductase (EC 1.8.1.9) (TRDRr)
   H+ + NADPH + Oxidized thioredoxin <=> NADP+ + Reduced thioredoxin  (cytoplasm)
   Genes: KP1_RS08905